# Cardiolipin Biosynthesis CL(18:0/22:5(4Z,7Z,10Z,13Z,16Z)/18:1(9Z)/18:1(9Z)) (SMP0028297, PW029174)

Organism: Homo sapiens
Category: Metabolite Pathway / Metabolic

## Description
Cardiolipin (CL) is an important component of the inner mitochondrial membrane where it constitutes about 20% of the total lipid composition. It is essential for the optimal function of numerous enzymes that are involved in mitochondrial energy metabolism. (Wikipedia) Cardiolipin biosynthesis occurs mainly in the mitochondria, but there also exists an alternative synthesis route for CDP-diacylglycerol that takes place in the endoplasmic reticulum. This second route may supplement this pathway. All membrane-localized enzymes are coloured dark green in the image. First, dihydroxyacetone phosphate (or glycerone phosphate) from glycolysis is used by the cytosolic enzyme glycerol-3-phosphate dehydrogenase [NAD(+)] to synthesize sn-glycerol 3-phosphate. Second, the mitochondrial outer membrane enzyme glycerol-3-phosphate acyltransferase esterifies an acyl-group to the sn-1 position of sn-glycerol 3-phosphate to form 1-acyl-sn-glycerol 3-phosphate (lysophosphatidic acid or LPA). Third, the enzyme 1-acyl-sn-glycerol-3-phosphate acyltransferase converts LPA into phosphatidic acid (PA or 1,2-diacyl-sn-glycerol 3-phosphate) by esterifying an acyl-group to the sn-2 position of the glycerol backbone. PA is then transferred to the inner mitochondrial membrane to continue cardiolipin synthesis. Fourth, magnesium-dependent phosphatidate cytidylyltransferase catalyzes the conversion of PA into CDP-diacylglycerol. Fifth, CDP-diacylglycerol--glycerol-3-phosphate 3-phosphatidyltransferase synthesizes phosphatidylglycerophosphate (PGP). Sixth, phosphatidylglycerophosphatase and protein-tyrosine phosphatase dephosphorylates PGP to form phosphatidylglycerol (PG). Last, cardiolipin synthase catalyzes the synthesis of cardiolipin by transferring a phosphatidyl group from a second CDP-diacylglycerol to PG. It requires a divalent metal cation cofactor.

## Proteins
Phosphatidate cytidylyltransferase 2 (CDS2, O95674); Cardiolipin synthase (CRLS1, Q9UJA2); CDP-diacylglycerol--glycerol-3-phosphate 3-phosphatidyltransferase, mitochondrial (PGS1, Q32NB8); Glycerol-3-phosphate acyltransferase 1, mitochondrial (GPAM, Q9HCL2); Glycerol-3-phosphate dehydrogenase [NAD(+)], cytoplasmic (GPD1, P21695); Phosphatidylglycerophosphatase and protein-tyrosine phosphatase 1 (PTPMT1, Q8WUK0); 1-acyl-sn-glycerol-3-phosphate acyltransferase epsilon (AGPAT5, Q9NUQ2)

## Metabolites
CDP-DG(18:0/22:5(4Z,7Z,10Z,13Z,16Z)); CDP-DG(18:1(9Z)/18:1(9Z)); CL(18:0/22:5(4Z,7Z,10Z,13Z,16Z)/18:1(9Z)/18:1(9Z)); Coenzyme A; Cytidine monophosphate; Cytidine triphosphate; Dihydroxyacetone phosphate; Glycerol 3-phosphate; Hydrogen Ion; LPA(18:0/0:0); NAD; NADH; Osbondoyl-CoA; PA(18:0/22:5(4Z,7Z,10Z,13Z,16Z)); PG(18:0/22:5(4Z,7Z,10Z,13Z,16Z)); PGP(18:0/22:5(4Z,7Z,10Z,13Z,16Z)); Phosphate; Pyrophosphate; Stearoyl-CoA; Water

## Steps
1. NADH + Dihydroxyacetone phosphate + Hydrogen Ion => NAD + Glycerol 3-phosphate; catalysed by Glycerol-3-phosphate dehydrogenase [NAD(+)], cytoplasmic (GPD1)
2. Stearoyl-CoA + Glycerol 3-phosphate => Coenzyme A + LPA(18:0/0:0); catalysed by Glycerol-3-phosphate acyltransferase 1, mitochondrial (GPAM)
3. Osbondoyl-CoA + LPA(18:0/0:0) => Coenzyme A + PA(18:0/22:5(4Z,7Z,10Z,13Z,16Z)); catalysed by 1-acyl-sn-glycerol-3-phosphate acyltransferase epsilon (AGPAT5)
4. Cytidine triphosphate + PA(18:0/22:5(4Z,7Z,10Z,13Z,16Z)) => CDP-DG(18:0/22:5(4Z,7Z,10Z,13Z,16Z)) + Pyrophosphate; catalysed by Phosphatidate cytidylyltransferase 2 (CDS2); EC 2.7.7.41
5. CDP-DG(18:0/22:5(4Z,7Z,10Z,13Z,16Z)) + Glycerol 3-phosphate => Cytidine monophosphate + PGP(18:0/22:5(4Z,7Z,10Z,13Z,16Z)); catalysed by CDP-diacylglycerol--glycerol-3-phosphate 3-phosphatidyltransferase, mitochondrial (PGS1); EC 2.7.8.5
6. Water + PGP(18:0/22:5(4Z,7Z,10Z,13Z,16Z)) => PG(18:0/22:5(4Z,7Z,10Z,13Z,16Z)) + Phosphate; catalysed by Phosphatidylglycerophosphatase and protein-tyrosine phosphatase 1 (PTPMT1)
7. CDP-DG(18:1(9Z)/18:1(9Z)) + PG(18:0/22:5(4Z,7Z,10Z,13Z,16Z)) => Cytidine monophosphate + CL(18:0/22:5(4Z,7Z,10Z,13Z,16Z)/18:1(9Z)/18:1(9Z)); catalysed by Cardiolipin synthase (CRLS1)

## Linked pathways
Glycolysis via Dihydroxyacetone phosphate

## References
PMID 16678169, PMID 21173190, PMID 22409430, PMID 18238778, PMID 16460752, PMID 24549054, PMID 7772607, PMID 14702039, PMID 17974005